AGORA2 Escherichia coli EC1865: Lipopolysaccharide biosynthesis
Organism: Escherichia coli EC1865
30 reactions and 31 genes.

1. 3-deoxy-D-manno-octulosonic-acid 8-phosphate synthease, reversible (KDOPSr), EC 2.5.1.55
   D-Arabinose 5-phosphate + H2O + Phosphoenolpyruvate ⇌ 3-Deoxy-D-manno-octulosonate 8-phosphate + phosphate  (cytosol)
   Genes: BD95_RS10145

2. 3-deoxy-manno-octulosonate-8-phosphatase (KDOPP), EC 3.1.3.45
   H2O + 3-Deoxy-D-manno-octulosonate 8-phosphate → 3-Deoxy-D-manno-2-octulosonate + phosphate  (cytosol)
   Genes: WP_000030018.1 or BD95_RS23235

3. 3-deoxy-manno-octulosonate cytidylyltransferase (KDOCT2), EC 2.7.7.38
   CTP + 3-Deoxy-D-manno-2-octulosonate → CMP-3-deoxy-D-manno-octulosonate + Diphosphate  (cytosol)
   Genes: (WP_000011601.1 or BD95_RS07015) or (WP_000922446.1 or BD95_RS11690 or BD95_RS02785)

4. 3-deoxy-D-manno-octulosonic acid transferase (CDOSKT), EC 2.4.99.13
   CMP-3-deoxy-D-manno-octulosonate + KDO-lipid IV(A) ⇌ CMP + H+ + KDO(2)-lipid IV(A)  (cytosol)

5. Endotoxin Synthesis (lauroyl transferase) (EDTXS1), EC 2.3.1.-
   Dodecanoyl-ACP (n-C12:0ACP) + KDO(2)-lipid IV(A) → acyl carrier protein + KDO(2)-lipid IV(A) with laurate  (cytosol)
   Genes: BD95_RS18435 or BD95_RS08880 or BD95_RS14585

6. Endotoxin Synthesis (myristoyl transferase) (EDTXS2), EC 2.3.1.-
   KDO(2)-lipid IV(A) with laurate + Myristoyl-ACP (n-C14:0ACP) → acyl carrier protein + KDO(2)-lipid (A)  (cytosol)

7. heptosyltransferase I (LPS core synthesis) (HEPT1), EC 2.4.1.-
   ADP-L-glycero-D-manno-heptose + KDO(2)-lipid (A) → ADP + H+ + heptosyl-kdo2-lipidA  (cytosol)
   Genes: BD95_RS25450

8. heptosyltransferase II (LPS core synthesis) (HEPT2), EC 2.4.1.-
   ADP-L-glycero-D-manno-heptose + heptosyl-kdo2-lipidA → ADP + H+ + heptosyl-heptosyl-kdo2-lipidA  (cytosol)
   Genes: BD95_RS25445

9. LPS heptose kinase I (LPS core synthesis) (HEPK1), EC 2.7.1.166
   ATP + heptosyl-heptosyl-kdo2-lipidA → ADP + H+ + phospho-heptosyl-heptosyl-kdo2-lipidA  (cytosol)
   Genes: BD95_RS25480

10. heptosyltransferase III (LPS core synthesis) (HEPT3), EC 2.4.1.-
   ADP-L-glycero-D-manno-heptose + phospho-heptosyl-heptosyl-kdo2-lipidA → ADP + H+ + heptosyl-phospho-heptosyl-heptosyl-kdo2-lipidA  (cytosol)
   Genes: BD95_RS25490

11. LPS heptose kinase II (LPS core synthesis) (HEPK2), EC 2.7.1.167
   ATP + heptosyl-phospho-heptosyl-heptosyl-kdo2-lipidA → ADP + H+ + phospho-heptosyl-phospho-heptosyl-heptosyl-kdo2-lipidA  (cytosol)
   Genes: BD95_RS25470

12. 3-deoxy-D-manno-octulosonic acid transferase III (LPS core biosynthesis) (MOAT3C), EC 2.4.99.12
   CMP-3-deoxy-D-manno-octulosonate + phospho-heptosyl-phospho-heptosyl-heptosyl-kdo2-lipidA → CMP + H+ + kdo-phospho-heptosyl-phospho-heptosyl-heptosyl-kdo2-lipidA  (cytosol)

13. rhamnosyltransferase I (LPS core biosynthesis) (RHAT1), EC 2.4.1.-
   dTDP-L-rhamnose + kdo-phospho-heptosyl-phospho-heptosyl-heptosyl-kdo2-lipidA → dTDP + H+ + inner core oligosaccharide lipid A (E coli)  (cytosol)

14. glucosyltransferase I (LPS core synthesis) (GLCTR1), EC 2.4.1.-
   inner core oligosaccharide lipid A (E coli) + UDPglucose → glucosyl-inner core oligosaccharide lipid A + H+ + UDP  (cytosol)
   Genes: BD95_RS25485

15. galactosyltransferase I (LPS core synthesis) (GALT1), EC 2.4.1.-
   glucosyl-inner core oligosaccharide lipid A + UDPglucose → galactosyl-glucosyl-inner core oligosaccharide lipid A + H+ + UDP  (cytosol)

16. glucosyltransferase II (LPS core synthesis) (GLCTR2), EC 2.4.1.-
   galactosyl-glucosyl-inner core oligosaccharide lipid A + UDPglucose → glucosyl-galactosyl-glucosyl-inner core oligosaccharide lipid A + H+ + UDP  (cytosol)
   Genes: BD95_RS25475

17. glucosyltransferase III (LPS core synthesis) (GLCTR3), EC 2.4.1.-
   glucosyl-galactosyl-glucosyl-inner core oligosaccharide lipid A + UDPglucose → glucosyl-glucosyl-galactosyl-glucosyl-inner core oligosaccharide lipid A + H+ + UDP  (cytosol)

18. heptosyltransferase IV (LPS core synthesis) (HEPT4), EC 2.4.1.56
   ADP-L-glycero-D-manno-heptose + glucosyl-glucosyl-galactosyl-glucosyl-inner core oligosaccharide lipid A → ADP + core oligosaccharide lipid A + H+  (cytosol)
   Genes: BD95_RS25460

19. 3-deoxy-D-manno-octulosonic acid transferase (MOAT), EC 2.4.99.12
   CMP-3-deoxy-D-manno-octulosonate + 2,3,23-Tetrakis(beta-hydroxymyristoyl)-D-glucosaminyl-1,6-beta-D-glucosamine 1,4-bisphosphate → CMP + H+ + KDO-lipid IV(A)  (cytosol)

20. sedoheptulose 7-phosphate isomerase (reversible) (S7PIr), EC 5.3.1.-
   Sedoheptulose 7-phosphate ⇌ D-Glycero-D-manno-heptose 7-phosphate  (cytosol)

21. D-glycero-D-manno-heptose 7-phosphate kinase (GMHEPK), EC 2.7.1.167, 2.7.7.70
   ATP + D-Glycero-D-manno-heptose 7-phosphate → ADP + D-Glycero-D-manno-heptose 1,7-bisphosphate + H+  (cytosol)

22. D-glycero-D-manno-heptose 1,7-bisphosphate phosphatase (GMHEPPA), EC 3.1.3.82, 3.1.3.83
   D-Glycero-D-manno-heptose 1,7-bisphosphate + H2O → D-Glycero-D-manno-heptose 1-phosphate + phosphate  (cytosol)
   Genes: BD95_RS02920

23. D-glycero-D-manno-hepose 1-phosphate adenyltransferase (GMHEPAT), EC 2.7.1.167, 2.7.7.70
   ATP + D-Glycero-D-manno-heptose 1-phosphate + H+ → ADP-D-glycero-D-manno-heptose + Diphosphate  (cytosol)

24. ADP-D-glycero-D-manno-heptose epimerase (AGMHE), EC 5.1.3.20
   ADP-D-glycero-D-manno-heptose → ADP-L-glycero-D-manno-heptose  (cytosol)
   Genes: BD95_RS25440

25. dTDP-4-dehydrorhamnose reductase, reversible (TDPDRRr), EC 1.1.1.133
   dTDP-4-dehydro-6-deoxy-L-mannose(2-) + H+ + NADPH ⇌ dTDP-L-rhamnose + NADP+  (cytosol)
   Genes: BD95_RS16135 or BD95_RS16135

26. UDP-3-O-acetylglucosamine deacetylase (UHGADA), EC 3.5.1.108
   H2O + UDP-3-O-(3-hydroxytetradecanoyl)-N-acetylglucosamine → Acetate + UDP-3-O-(3-hydroxytetradecanoyl)-D-glucosamine  (cytosol)
   Genes: BD95_RS02390 or WP_000595482.1

27. UDP-3-O-(3-hydroxymyristoyl)glucosamine acyltransferase (U23GAAT), EC 2.3.1.191
   (R)-3-Hydroxytetradecanoyl-[acyl-carrier protein] + UDP-3-O-(3-hydroxytetradecanoyl)-D-glucosamine → acyl carrier protein + H+ + UDP-2,3-bis(3-hydroxytetradecanoyl)glucosamine  (cytosol)
   Genes: BD95_RS14555 or BD95_RS02805

28. Lipid A disaccaride synthase (LPADSS), EC 2.4.1.182
   2,3-Bis(3-hydroxytetradecanoyl)-beta-D-glucosaminyl 1-phosphate + UDP-2,3-bis(3-hydroxytetradecanoyl)glucosamine → H+ + Lipid A Disaccharide + UDP  (cytosol)
   Genes: WP_000139659.1 or BD95_RS02820

29. Tetraacyldisaccharide 4kinase (TDSK), EC 2.7.1.130
   ATP + Lipid A Disaccharide → ADP + H+ + 2,3,23-Tetrakis(beta-hydroxymyristoyl)-D-glucosaminyl-1,6-beta-D-glucosamine 1,4-bisphosphate  (cytosol)
   Genes: BD95_RS07000 or WP_000570540.1

30. UDP-sugar hydrolase (USHD), EC 3.6.1.45
   H2O + UDP-2,3-bis(3-hydroxytetradecanoyl)glucosamine → 2 H+ + 2,3-Bis(3-hydroxytetradecanoyl)-beta-D-glucosaminyl 1-phosphate + UMP  (cytosol)
   Genes: BD95_RS04830

Genes: BD95_RS25440, BD95_RS18435, BD95_RS08880, BD95_RS14585, BD95_RS25485, BD95_RS25475, BD95_RS02920, BD95_RS25480, BD95_RS25470, BD95_RS25450, BD95_RS25445, BD95_RS25490, BD95_RS25460, WP_000011601.1, BD95_RS07015, WP_000922446.1, BD95_RS11690, BD95_RS02785, WP_000030018.1, BD95_RS23235, BD95_RS10145, WP_000139659.1, BD95_RS02820, BD95_RS16135, BD95_RS07000, WP_000570540.1, BD95_RS14555, BD95_RS02805, BD95_RS02390, WP_000595482.1, BD95_RS04830